One subsystem of Oscillatoria-nigro-viridis (paromita98/RECONSTRUCTION-OF-GENOME-SCALE-METABOLIC-MODEL), a genome-scale metabolic model of an organism or community that the file does not name: 5 reactions and 5 genes.

1. hydrogen-carbonate:L-glutamine amido-ligase (ADP-forming, carbamate-phosphorylating), EC 6.3.5.5, 2.7.2.9
   H2O + 2 ATP + L-Glutamine + H2CO3 -> Phosphate + 2 H+ + 2 ADP + L-Glutamate + Carbamoylphosphate  (cytosol)
   Genes: NC_019729_1_1273308_1276613 and NC_019729_1_3438880_3437783

2. Carbamoyl-phosphate:L-ornithine carbamoyltransferase, EC 2.1.3.3
   Carbamoylphosphate + Ornithine -> Phosphate + H+ + Citrulline  (cytosol)
   Genes: NC_019729_1_5840575_5839667

3. L-Citrulline:L-aspartate ligase (AMP-forming), EC 6.3.4.5
   ATP + L-Aspartate + Citrulline -> PPi + 2 H+ + AMP + L-Argininosuccinate  (cytosol)
   Genes: NC_019729_1_2628151_2626955

4. 2-(Nomega-L-arginino)succinate arginine-lyase (fumarate-forming), EC 4.3.2.1
   L-Argininosuccinate <-> Fumarate + L-Arginine  (cytosol)
   Genes: NC_019729_1_3469959_3471329

5. rxn07456, EC 6.3.5.5, 2.7.2.9
   NH3 + 2 ATP + H2CO3 -> Phosphate + 2 H+ + 2 ADP + Carbamoylphosphate  (cytosol)
   Genes: NC_019729_1_1273308_1276613 and NC_019729_1_3438880_3437783

Subsystem: L-arginine biosynthesis IV (archaebacteria)